Valine, leucine, and isoleucine metabolism in an organism or community that the file does not name
Subsystem of MegaModel for ASV00289;seqs=86263;samples=412 from 1 members (ModelSEED/MicrobiomeNotebooks), a genome-scale metabolic model of an organism or community that the file does not name. It holds 18 reactions and 14 genes.
The model file names no subsystems; reactions are grouped by the subsystem or pathway that their identifiers have in BiGG, VMH, KEGG or MetaCyc, so a group may be only a fragment of its pathway.

- (R)-2,3-Dihydroxy-3-methylpentanoate + NADP+ <-> (R)-3-Hydroxy-3-methyl-2-oxopentanoate + H+ + NADPH in the cytosol. (R)-2,3-Dihydroxy-3-methylpentanoate:NADP+ oxidoreductase (EC 1.1.1.86), encoded by BBD37_RS11440.
- (S)-2-Aceto-2-hydroxybutanoate <-> (R)-3-Hydroxy-3-methyl-2-oxopentanoate in the cytosol. (S)-2-Aceto-2-hydroxybutanoate isomerase (EC 1.1.1.86, 5.4.99.3), encoded by BBD37_RS11440.
- 2 isobutyryl-CoA(4-) + O2 -> 2 2-Methylprop-2-enoyl-CoA + 2 H2O in the cytosol. acyl-CoA dehydrogenase (Isobutiryl-CoA) (EC 1.3.8.1), encoded by BBD37_RS05135 or BBD37_RS10370.
- (R)-2,3-Dihydroxy-3-methylbutanoate -> 3-methyl-2-oxobutanoate + H2O in the cytosol. dihydroxy-acid dehydratase (2,3-dihydroxy-3-methylbutanoate) (EC 4.2.1.9), encoded by BBD37_RS11435.
- 3-Carboxy-3-hydroxy-4-methylpentanoate + CoA + H+ <-> 3-methyl-2-oxobutanoate + Acetyl-CoA + H2O in the cytosol. 3-methyl-2-oxobutanoate synthase (EC 2.3.3.13, 4.1.3.12), encoded by BBD37_RS11430.
- L-valine + 2-Oxoglutarate <-> 3-methyl-2-oxobutanoate + L-glutamate in the cytosol. Valine Transaminase (EC 2.6.1.42, 2.6.1.6), encoded by BBD37_RS11900.
- L-isoleucine + 2-Oxoglutarate <-> 3-methyl-2-oxopentanoate + L-glutamate in the cytosol. Isoleucine Transaminase (EC 2.6.1.42), encoded by BBD37_RS11900.
- 2-Oxoglutarate + L-leucine <-> 4-methyl-2-oxopentanoate + L-glutamate in the cytosol. Leucine Transaminase (EC 2.6.1.42, 2.6.1.6, 2.6.1.67), encoded by BBD37_RS11900.
- (R)-2,3-Dihydroxy-3-methylpentanoate -> 3-methyl-2-oxopentanoate + H2O in the cytosol. Dihydroxy-acid dehydratase (2,3-dihydroxy-3-methylpentanoate) (EC 4.2.1.9), encoded by BBD37_RS11435.
- 3-Carboxy-2-hydroxy-4-methylpentanoate + NAD+ <-> 3-Carboxy-4-methyl-2-oxopentanoate + H+ + NADH in the cytosol. 3-isopropylmalate dehydrogenase (EC 1.1.1.85), encoded by BBD37_RS08530.
- 3-Carboxy-2-hydroxy-4-methylpentanoate <-> 2-Isopropylmaleate + H2O in the cytosol. 3-isopropylmalate dehydratase (EC 4.2.1.33), encoded by BBD37_RS11415 or BBD37_RS11420 or (BBD37_RS11420 and BBD37_RS11415).
- 2-Isopropylmaleate + H2O <-> 3-Carboxy-3-hydroxy-4-methylpentanoate in the cytosol. 2-isopropylmalate hydratase (EC 4.2.1.33), encoded by BBD37_RS11415 or BBD37_RS11420 or (BBD37_RS11415 and BBD37_RS11420).
- (R)-2,3-Dihydroxy-3-methylbutanoate + NADP+ <-> (S)-2-Acetolactate + H+ + NADPH in the cytosol. ketol-acid reductoisomerase (2,3-dihydroxy-3-methylbutanoate) (EC 1.1.1.86), encoded by BBD37_RS11440.
- (S)-2-Acetolactate <-> 2-Oxo-3-hydroxyisovalerate in the cytosol. (S)-2-Acetolactate isomerase (EC 5.4.99.3, 1.1.1.86), encoded by BBD37_RS11440.
- (R)-2,3-Dihydroxy-3-methylbutanoate + NADP+ <-> 2-Oxo-3-hydroxyisovalerate + H+ + NADPH in the cytosol. ketol-acid reductoisomerase (2,3-dihydroxy-3-methylbutanoate) (EC 1.1.1.86), encoded by BBD37_RS11440.
- Acetoacetate + Succinyl-CoA <-> Acetoacetyl-CoA + Succinate in the cytosol. 3-oxoacid CoA-transferase (Succinyl-CoA: acetoacetate) (EC 2.8.3.5), encoded by BBD37_RS12200 and BBD37_RS12195.
- 2-Oxobutanoate + Hydroxy ethyl Thiamin diphosphate <-> Thiamine diphosphate + (S)-2-Aceto-2-hydroxybutanoate in the cytosol. (S)-2-Aceto-2-hydroxybutanoate pyruvate-lyase (carboxylating) (EC 2.2.1.6), encoded by BBD37_RS11445 and BBD37_RS11450.
- S-Acetyldihydrolipoamide + Thiamine diphosphate -> lipoamide + Hydroxy ethyl Thiamin diphosphate in the cytosol. Lipoamide synthase (EC 1.2.4.1), encoded by BBD37_RS00840 and unknown gene.

Genes: BBD37_RS11440, BBD37_RS11430, BBD37_RS11445, BBD37_RS11450, BBD37_RS05135, BBD37_RS10370, BBD37_RS11435, BBD37_RS11900, BBD37_RS08530, BBD37_RS11415, BBD37_RS11420, BBD37_RS00840, BBD37_RS12200, BBD37_RS12195